KpSC_pan-metabolic_model_v1 (kelwyres/KpSC-pan-metabolic-model), a genome-scale metabolic model of Klebsiella pneumoniae subsp. pneumoniae MGH 78578: subsystems with one or two reactions
The model file names no subsystems; reactions are grouped by the subsystem or pathway that their identifiers have in BiGG, VMH, KEGG or MetaCyc, so a group may be only a fragment of its pathway.

- 3-Hydroxypropanal + H+ + Nicotinamide adenine dinucleotide - reduced => 1,3-Propanediol + Nicotinamide adenine dinucleotide in the cytosol. 1,3-propanediol dehydrogenase (EC 1.1.1.202), encoded by dhaT [KPN_03491].
- Myo-Inositol + Nicotinamide adenine dinucleotide => 2-Inosose + H+ + Nicotinamide adenine dinucleotide - reduced in the cytosol. Inositol 2-dehydrogenase (EC 1.1.1.18), encoded by KPN_00507 or KPN_04675.
Subsystem: Central Metabolism

- Coenzyme A + 3-Oxoadipyl-CoA => Acetyl-CoA + Succinyl-CoA in the cytosol. 3-oxoadipyl-CoA thiolase (EC 2.3.1.16, 2.3.1.174), encoded by yqeF [KPN_03268] or KPN_01540 or KPN_02055.
Subsystem: Benzoate degradation

- (S)-2-Acetolactate + H+ => R Acetoin C4H8O2 + CO2 in the cytosol. Acetolactate decarboxylase (EC 4.1.1.5), encoded by KPN_02059.
Subsystem: Carbohydrate Metabolism

- H+ + Pyruvate + Thiamine diphosphate => CO2 + Hydroxy ethyl Thiamin diphosphate in the cytosol. Acetolactate synthase (EC 2.2.1.6), no gene assigned.
Subsystem: Energy Production and Conversion

- Trans-Aconitate <=> Cis-Aconitate in the cytosol. Aconitate isomerase (spontaneous) (EC 5.3.3.7), encoded by KPN_SPONT.
- Trans-Aconitate + S-Adenosyl-L-methionine => E-3-carboxy-2-pentenedioate 6-methyl ester + S-Adenosyl-L-homocysteine in the cytosol. Trans-aconitate methyltransferase (EC 2.1.1.144), encoded by KPN_01646.
Subsystem: Alternate Carbon

- H+ + Nicotinamide adenine dinucleotide - reduced + Propanal => Nicotinamide adenine dinucleotide + 1-Propanol in the cytosol. Alcohol dehydrogenase Propanal (EC 1.1.1.1, 1.1.1.2, 1.1.1.202), encoded by pduQ [KPN_03217] or Kqq_0001_BV.
- Coenzyme A + Nicotinamide adenine dinucleotide + Propanal => H+ + Nicotinamide adenine dinucleotide - reduced + Propanoyl-CoA in the cytosol. Methylmalonate-semialdehyde dehydrogenase (propanol) (EC 1.2.1.87), encoded by pduP [KPN_03216].
Subsystem: 1 2 Propanediol Catabolism

- ATP C10H12N5O13P3 + H2O => ADP C10H12N5O10P2 + H+ + Phosphate in the cytosol. ATP maintenance requirement (EC 3.6.1.15, 3.6.1.3, 3.6.1.5), no gene assigned.
- ATP C10H12N5O13P3 + H2O => ADP C10H12N5O10P2 + H+ + Phosphate in the cytosol. Nucleoside-triphosphatase (ATP) (EC 3.6.1.15, 3.6.1.3, 3.6.1.5), encoded by yjeQ [KPN_04558].
Subsystem: Biomass and maintenance functions

- Betaine aldehyde + H2O + Nicotinamide adenine dinucleotide => Glycine betaine + 2 H+ + Nicotinamide adenine dinucleotide - reduced in the cytosol. Betaine-aldehyde dehydrogenase (EC 1.2.1.8), encoded by KPN_00585.
- Hydrogen sulfide + L-Serine <=> L-Cysteine + H2O in the cytosol. L-cysteine (EC 4.2.1.22, 4.4.1.1), encoded by KPN_03409.
Subsystem: Glycine, serine and threonine metabolism

- Betaine aldehyde + H2O + Nicotinamide adenine dinucleotide phosphate => Glycine betaine + 2 H+ + Nicotinamide adenine dinucleotide phosphate - reduced in the cytosol. Betaine-aldehyde dehydrogenase (EC 1.2.1.8), encoded by KPN_00585.
Subsystem: Alternate Carbon and Nitrogen source, Amines and Polyamines Metabolism

- ATP C10H12N5O13P3 + Cellobiose + H2O => ADP C10H12N5O10P2 + D-Glucose 6-phosphate + D-Glucose + H+ in the cytosol. Beta-glucoside kinase, encoded by KPN_02823.
- H2O + Alpha,alpha'-Trehalose 6-phosphate <=> D-Fructose + D-Glucose 6-phosphate in the cytosol. Beta-fructofuranosidase, encoded by KPN_04085.
Subsystem: Starch and sucrose metabolism

- Reduced FMN + H2O + O2 => 5,6-Dimethylbenzimidazole + 1,2-Dioxopropanoic acid + D-Erythrose 4-phosphate + Urea CH4N2O in the cytosol. Cobalamin biosynthesis, no gene assigned.
Subsystem: Cofactor and Prosthetic Group Biosynthesis, Porphyrin and Chlorophyll Metabolism

- 2 Hydrogen peroxide => 2 H2O + O2 in the cytosol. Catalase (EC 1.11.1.21, 1.11.1.6), encoded by katE [KPN_01236] or KPN_01819.
- 2 H+ + 2 Superoxide anion => Hydrogen peroxide + O2 in the cytosol. Superoxide dismutase (EC 1.15.1.1), encoded by sodA [KPN_04217] or sodB [KPN_01994].
Subsystem: ROS Detoxification

- Hydrogen cyanide + Thiosulfate => H+ + Sulfite + Thiocyanate in the cytosol. Cyanide sulfurtransferase (EC 2.8.1.1), encoded by glpE [KPN_03791].
Subsystem: Sulfite metabolism

- ATP C10H12N5O13P3 + Cob(I)yrinate a,c diamide + H+ => Adenosyl cobyrinate diamide + Inorganic triphosphate in the cytosol. Cob(I)yrinic acid a,c-diamide adenosyltransferase (EC 2.5.1.17), encoded by btuR [KPN_01266].
Subsystem: Porphyrin and chlorophyll metabolism

- ATP C10H12N5O13P3 + Dihydroxyacetone => ADP C10H12N5O10P2 + Dihydroxyacetone phosphate + H+ in the cytosol. Dihydroxyacetone kinase (EC 2.7.1.29), encoded by dhaK [KPN_03498].
- Glycerol => 3-Hydroxypropanal + H2O in the cytosol. Glycerol dehydratase (EC 4.2.1.30), encoded by (dhaB3 [KPN_03487] and dhaB2 [KPN_03488] and dhaB1 [KPN_03489]) or (pduD [KPN_03206] and pduC [KPN_03205] and pduE [KPN_03207]).
Subsystem: Glycerolipid metabolism

- 1,2-Dihydroxy-1,2-dihydrophenylacetyl-CoA + Coenzyme A + 2 H2O => (3S)-3-Hydroxyadipyl-CoA + Acetyl-CoA + Hydrogen + H+ in the cytosol. 1,2-Dihydroxy-1,2-dihydrophenylacetyl-CoA Hydratase/Isomerase/Ketothiolase complex, encoded by paaJ [KPN_01478] and paaZ [KPN_01468] and paaG [KPN_01475].
- (3S)-3-Hydroxyadipyl-CoA => Hydrogen + 3-Oxoadipyl-CoA in the cytosol. 3-hydroxyadipyl-CoA dehydrogenase, encoded by paaH [KPN_01476] and paaF [KPN_01474].
Subsystem: Phenylacetyl-CoA pathway

- D-2,3-Diketo 4-deoxy-epi-inositol + H2O => 2-Deoxy-5-keto-D-gluconic acid + H+ in the cytosol. D-2,3-Diketo 4-deoxy-epi-inositol dehydratase (EC 3.7.1), encoded by KPN_04671 and KPN_04674.
- Coenzyme A + Malonate semialdehyde + Nicotinamide adenine dinucleotide => Acetyl-CoA + CO2 + Nicotinamide adenine dinucleotide - reduced in the cytosol. Methylmalonate-semialdehyde dehydrogenase (malonic semialdehyde) (EC 1.2.1, 1.2.1.18, 1.2.1.27), encoded by KPN_04670.
Subsystem: Inositol Metabolism

- S-Adenosyl-L-methionine + DNA <=> S-Adenosyl-L-homocysteine + DNA 5-methylcytosine + H+ in the cytosol. DNA (cytosine-5-)-methyltransferase (EC 2.1.1.37), encoded by KPN_04707 or dcm [KPN_02428].
Subsystem: Amino acid metabolism: Cysteine and Methionine metabolism

- Formamide + H2O => Formate + Ammonium in the cytosol. FORAMD (EC 3.5.1.49), encoded by KPN_01770.
Subsystem: Carbohydrates and related molecules

- Glyoxylate + H+ + Nicotinamide adenine dinucleotide - reduced => Glycolate C2H3O3 + Nicotinamide adenine dinucleotide in the cytosol. Glycolate dehydrogenase (NAD) (EC 1.1.1.26, 1.1.1.29, 1.1.1.79), encoded by ycdW [KPN_01056] or tkrA [KPN_03915].
- Glyoxylate + H+ + Nicotinamide adenine dinucleotide phosphate - reduced => Glycolate C2H3O3 + Nicotinamide adenine dinucleotide phosphate in the cytosol. Glycolate dehydrogenase (NADP) (EC 1.1.1.79), encoded by ycdW [KPN_01056] or tkrA [KPN_03915].
Subsystem: Glyoxylate Metabolism

- 2-Hydroxyhepta-2-4-dienedioate <=> 2-Oxohept-3-ene-1,7-dioate in the cytosol. 2-hydroxyhepta-2,4-diene-1,7-dioate isomerase, encoded by hpaG [KPN_04788].
- 2-Oxohept-3-ene-1,7-dioate + H2O => 2,4-Dihydroxyhept-2-enedioate in the cytosol. 2-oxo-hept-3-ene-1,7-dioate hydratase (EC 4.2.1.-), encoded by hpaH [KPN_04784].
Subsystem: Tyrosine metabolism

- Hydrogen + O2 + Phenylacetyl-CoA => 1,2-Dihydroxy-1,2-dihydrophenylacetyl-CoA in the cytosol. Phenylacetyl-CoA oxygenase/reductase, encoded by paaC [KPN_01471] and paaE [KPN_01473] and paaB [KPN_01470] and paaD [KPN_01472] and paaA [KPN_01469].
Subsystem: Phenylalanine metabolism

- ATP C10H12N5O13P3 + H2O + Selenide => AMP C10H12N5O7P + Phosphate + Selenophosphate in the cytosol. Selenophosphate synthase (EC 2.7.9.3), encoded by selD [KPN_01207].
Subsystem: Selenoamino acid metabolism

- Hydrogen peroxide + Reduced thioredoxin => 2 H2O + Oxidized thioredoxin in the cytosol. Hydrogen peroxide reductase (thioredoxin) (EC 1.11.1.15, 1.11.1.16), encoded by (bcp [KPN_02814] and trxC [KPN_02905]) or (bcp [KPN_02814] and trxA [KPN_04282]).
Subsystem: Cofactor and Prosthetic Group Metabolism

- H2O + Thiamin => 4-Amino-5-hydroxymethyl-2-methylpyrimidine + 4-Methyl-5-(2-hydroxyethyl)-thiazole + H+ in the cytosol. Thiaminase (EC 3.5.99.2), encoded by KPN_01799.
Subsystem: Thiamine metabolism

- 2-Oxoglutarate + L-Tryptophan <=> L-Glutamate + Indolepyruvate C11H8NO3 in the cytosol. Tryptophan transaminase (EC 2.6.1.27), encoded by KPN_01365 or tyrB [KPN_04441].
Subsystem: Tryptophan metabolism

- H2O + 2 H+ + Urea CH4N2O => CO2 + 2 Ammonium in the cytosol. Urease (EC 3.5.1.5), encoded by KPN_03466 and KPN_03467 and KPN_03465.
Subsystem: UREA CYCLE

- 2 H2O + O2 + Urate C5H4N4O3 => Allantoin + CO2 + Hydrogen peroxide in the cytosol. Uricase (EC 1.7.3.3), encoded by KPN_01663 and KPN_01666 and KPN_01665 and KPN_01788.
Subsystem: Nucleotides and nucleic acids

- H2O + Raffinose => D-Galactose + Sucrose in the cytosol. Raffinose galactohydrolase (EC 3.2.1, 3.2.1.22), encoded by KPN_04203.
Subsystem: Galactose metabolism

- H+ + Phenylpyruvate => CO2 + Phenylacetaldehyde in the cytosol. Phenylpyruvate decarboxylase (EC 4.1.1.-, 4.1.1.43), encoded by KPN_03848.
Subsystem: Aromatic Compounds Degradation, Phenylacetyl CoA Catabolom

- Nicotinamide adenine dinucleotide + L-tartrate => H+ + Nicotinamide adenine dinucleotide - reduced + Oxaloglycolate in the cytosol. Tartrate dehydrogenase (EC 1.1.1.93), encoded by Kp_0007_BV.
Subsystem: Glyoxylate and dicarboxylate metabolism